Valine, leucine and isoleucine degradation in Pseudomonas aeruginosa
Subsystem of Pseudomonas_aeruginosa_T52373_SEED_model (liaochen1988/Source_code_for_Pseudomonas_Metabolomics_Paper), a genome-scale metabolic model of Pseudomonas aeruginosa. It holds 22 reactions and 33 genes.
The model file names no subsystems; reactions are grouped by the subsystem or pathway that their identifiers have in BiGG, VMH, KEGG or MetaCyc, so a group may be only a fragment of its pathway.

reaction | equation | compartment | EC | gene rule | PMID
rxn02933_c0: (2S,3S)-3-hydroxy-2-methylbutanoyl-CoA:NAD+ oxidoreductase | NAD + 2-methyl-3-hydroxy-butyryl-CoA ⇌ NADH + H+ + 2-Methylacetoacetyl-CoA | cytosol_0 | 1.1.1.178, 1.1.1.35 | (unknown gene and (fig|287.6632.peg.5526 or fig|287.6632.peg.3429 or fig|287.6632.peg.2522 or fig|287.6632.peg.3543 or fig|287.6632.peg.1992)) or (fig|287.6632.peg.2522 or fig|287.6632.peg.3429 or fig|287.6632.peg.5526 or fig|287.6632.peg.1992 or fig|287.6632.peg.3543) | -
rxn00676_c0: acetyl CoA propanoyl CoA 2 C acetyltransferase | Acetyl-CoA + Propionyl-CoA ⇌ CoA + 2-Methylacetoacetyl-CoA | cytosol_0 | 2.3.1.16, 2.3.1.9 | fig|287.6632.peg.3430 or fig|287.6632.peg.1065 or fig|287.6632.peg.1535 or fig|287.6632.peg.1993 or fig|287.6632.peg.2523 or fig|287.6632.peg.5102 | -
rxn01925_c0: 2 methylpropanoyl CoA enzyme N6 dihydrolipoyllysine S 2 methylpropanoyltransferase | Dihydrolipoamide + Isobutyryl-CoA ⇌ CoA + S-(2-Methylpropionyl)-dihydrolipoamide | cytosol_0 | 2.3.1.168 | fig|287.6632.peg.2842 or fig|287.6632.peg.1575 | -
rxn07431_c0: rxn07431 | Lipoamide + 2-Methyl-1-hydroxypropyl-TPP ⇌ TPP + S-(2-Methylpropionyl)-dihydrolipoamide | cytosol_0 | 1.2.4.4 | (fig|287.6632.peg.2843 or fig|287.6632.peg.1574) and (fig|287.6632.peg.1573 or fig|287.6632.peg.2844) | -
rxn07434_c0: rxn07434 | TPP + H+ + 3MOP → CO2 + 2-Methyl-1-hydroxybutyl-TPP | cytosol_0 | 1.2.4.4 | (fig|287.6632.peg.1574 or fig|287.6632.peg.2843) and (fig|287.6632.peg.2844 or fig|287.6632.peg.1573) | -
rxn07435_c0: rxn07435 | Lipoamide + 2-Methyl-1-hydroxybutyl-TPP ⇌ TPP + S-(2-Methylbutanoyl)-dihydrolipoamide-E | cytosol_0 | 1.2.4.4 | (fig|287.6632.peg.2843 or fig|287.6632.peg.1574) and (fig|287.6632.peg.2844 or fig|287.6632.peg.1573) | -
rxn07433_c0: rxn07433 | Lipoamide + 3-Methyl-1-hydroxybutyl-TPP ⇌ TPP + S-(3-Methylbutanoyl)-dihydrolipoamide-E | cytosol_0 | 1.2.4.4 | (fig|287.6632.peg.2844 or fig|287.6632.peg.1573) and (fig|287.6632.peg.2843 or fig|287.6632.peg.1574) | -
rxn07430_c0: rxn07430 | TPP + H+ + 3-Methyl-2-oxobutanoate → CO2 + 2-Methyl-1-hydroxypropyl-TPP | cytosol_0 | 1.2.4.4 | (fig|287.6632.peg.2843 or fig|287.6632.peg.1574) and (fig|287.6632.peg.1573 or fig|287.6632.peg.2844) | -
rxn07432_c0: rxn07432 | TPP + H+ + 4MOP → CO2 + 3-Methyl-1-hydroxybutyl-TPP | cytosol_0 | 1.2.4.4 | (fig|287.6632.peg.1574 or fig|287.6632.peg.2843) and (fig|287.6632.peg.1573 or fig|287.6632.peg.2844) | -
rxn06586_c0: 3 methylbutanoyl CoA enzyme N6 dihydrolipoyllysine S 3 methylbutanoyltransferase | Dihydrolipoamide + Isovaleryl-CoA ⇌ CoA + S-(3-Methylbutanoyl)-dihydrolipoamide-E | cytosol_0 | 2.3.1.168 | fig|287.6632.peg.2842 or fig|287.6632.peg.1575 | -
rxn06335_c0: S 2 methylbutanoyl CoA enzyme N6 dihydrolipoyllysine S 2 methylbutanoyltransferase | Dihydrolipoamide + 2-Methylbutyryl-CoA ⇌ CoA + S-(2-Methylbutanoyl)-dihydrolipoamide-E | cytosol_0 | 2.3.1.168 | fig|287.6632.peg.2842 or fig|287.6632.peg.1575 | -
rxn01504_c0: S 3 Hydroxy 3 methylglutaryl CoA hydro lyase trans 3 methylglutaconyl CoA forming | HMG-CoA ⇌ H2O + 3-Methylglutaconyl-CoA | cytosol_0 | 4.2.1.18 | fig|287.6632.peg.3127 or fig|287.6632.peg.3127 | -
rxn02889_c0: 3-Methylcrotonoyl-CoA:carbon-dioxide ligase (ADP-forming) | ATP + H2CO3 + Dimethylacryloyl-CoA ⇌ ADP + Phosphate + H+ + 3-Methylglutaconyl-CoA | cytosol_0 | 6.4.1.4 | fig|287.6632.peg.3128 or (unknown gene and fig|287.6632.peg.3126) | -
rxn01575_c0: L-Isoleucine:2-oxoglutarate aminotransferase | 2-Oxoglutarate + L-Isoleucine ⇌ L-Glutamate + 3MOP | cytosol_0 | 2.6.1.42 | fig|287.6632.peg.5340 | -
rxn00903_c0: L-Valine:2-oxoglutarate aminotransferase | 2-Oxoglutarate + L-Valine ⇌ L-Glutamate + 3-Methyl-2-oxobutanoate | cytosol_0 | 2.6.1.42, 2.6.1.6 | fig|287.6632.peg.5340 | -
rxn00806_c0: L-Leucine:2-oxoglutarate aminotransferase | 2-Oxoglutarate + L-Leucine ⇌ L-Glutamate + 4MOP | cytosol_0 | 2.6.1.42, 2.6.1.6, 2.6.1.67 | fig|287.6632.peg.5340 | -
rxn02949_c0: (S)-3-Hydroxyisobutyryl-CoA hydro-lyase | H2O + Methacrylyl-CoA ⇌ (S)-3-Hydroxyisobutyryl-CoA | cytosol_0 | 4.2.1.17 | fig|287.6632.peg.2258 or fig|287.6632.peg.2175 or fig|287.6632.peg.5526 or fig|287.6632.peg.3429 or fig|287.6632.peg.4609 or fig|287.6632.peg.1992 or fig|287.6632.peg.4195 or fig|287.6632.peg.1563 | -
rxn03433_c0: (S)-3-Hydroxyisobutyryl-CoA hydrolase | H2O + (S)-3-Hydroxyisobutyryl-CoA → CoA + H+ + 3-Hydroxyisobutyrate | cytosol_0 | 3.1.2.4 | fig|287.6632.peg.4473 or fig|287.6632.peg.4473 | -
rxn02934_c0: (2S,3S)-3-Hydroxy-2-methylbutanoyl-CoA hydro-liase | 2-methyl-3-hydroxy-butyryl-CoA ⇌ H2O + Tiglyl-CoA | cytosol_0 | 4.2.1.17 | fig|287.6632.peg.1563 or fig|287.6632.peg.1992 or fig|287.6632.peg.4195 or fig|287.6632.peg.3429 or fig|287.6632.peg.4609 or fig|287.6632.peg.5526 or fig|287.6632.peg.2175 or fig|287.6632.peg.2258 | -
rxn02866_c0: 3-Methylbutanoyl-CoA:(acceptor) 2,3-oxidoreductase | FADH2 + Dimethylacryloyl-CoA → FAD + H+ + Isovaleryl-CoA | cytosol_0 | 1.3.8.4, 1.3.99.10, 1.3.99.3 | fig|287.6632.peg.3125 | -
rxn02925_c0: L-Alanine:3-oxopropanoate aminotransferase | L-Alanine + 3-Oxo-2-methylpropanoate ⇌ Pyruvate + L-3-Amino-isobutyrate | cytosol_0 | 2.6.1.18 | fig|287.6632.peg.236 or fig|287.6632.peg.318 or fig|287.6632.peg.141 or fig|287.6632.peg.5656 | -
rxn00807_c0: (2S)-alpha-Leucine 2,3-aminomutase | L-Leucine ⇌ L-beta-Leucine | cytosol_0 | 5.4.3.7 | fig|287.6632.peg.745 | -

Genes: fig|287.6632.peg.2843, fig|287.6632.peg.1574, fig|287.6632.peg.1573, fig|287.6632.peg.2844, fig|287.6632.peg.4473, fig|287.6632.peg.5526, fig|287.6632.peg.3429, fig|287.6632.peg.2522, fig|287.6632.peg.3543, fig|287.6632.peg.1992, fig|287.6632.peg.2842, fig|287.6632.peg.1575, fig|287.6632.peg.3127, fig|287.6632.peg.5340, fig|287.6632.peg.2258, fig|287.6632.peg.2175, fig|287.6632.peg.4609, fig|287.6632.peg.4195, fig|287.6632.peg.1563, fig|287.6632.peg.3125, fig|287.6632.peg.236, fig|287.6632.peg.318, fig|287.6632.peg.141, fig|287.6632.peg.5656, fig|287.6632.peg.3128, fig|287.6632.peg.3126, fig|287.6632.peg.745, fig|287.6632.peg.3430, fig|287.6632.peg.1065, fig|287.6632.peg.1535, fig|287.6632.peg.1993, fig|287.6632.peg.2523, fig|287.6632.peg.5102